Methylacidiphylum fumariolicum Pic - GEMv1.0.2 (cristalzucsd/Methylacidiphilum_fumariolicum): Reactions with no subsystem
Organism: an organism or community that the file does not name
41 reactions and 36 genes.

reaction | equation | compartment | EC | gene rule | PMID
Ribonucleoside triphosphate reductase ITP | ITP + a reduced thioredoxin → dITP + an oxidized thioredoxin + H2O | cytosol | 1.17.4.2 | KZZ20_RS03465 | -
Carboxylic acid dissociation | carbonic acid ⇌ hydrogencarbonate + H+ | cytosol | - | - | -
Thiamine-phosphate diphoshorylase | 4-amino-2-methyl-5-(diphosphooxymethyl)pyrimidine + 2-[(2R,5Z)-2-carboxy-4-methylthiazol-5(2H)-ylidene]ethyl phosphate + 2 H+ ⇌ CO2 + diphosphate + thiamine phosphate | cytosol | 2.5.1.3 | KZZ20_RS06065 or KZZ20_RS08655 or thiE [KZZ20_RS01505] | -
Ribonucleoside triphosphate reductase UTP | formate + H+ + UTP → CO2 + dUTP + H2O | cytosol | 1.1.98.6 | KZZ20_RS03465 | -
Ribonucleoside triphosphate reductase GTP | formate + GTP + H+ → CO2 + dGTP + H2O | cytosol | 1.1.98.6 | KZZ20_RS03465 | -
BIOMASS_Mfumariolicum_Pic | 0.138969 L-arginine [cytosol] + 0.458322 L-glutamate [cytosol] + 0.330397 glycine [cytosol] + 0.0846699 L-histidine [cytosol] + 0.17026 L-isoleucine [cytosol] + 0.324875 L-alanine [cytosol] + 0.0156455 L-aspartate [cytosol] + 0.285301 L-leucine [cytosol] + 0.297265 L-lysine [cytosol] + 0.0837496 L-methionine [cytosol] + 0.194189 L-phenylalanine [cytosol] + 0.326715 L-proline [cytosol] + 0.222719 L-serine [cytosol] + 0.201551 L-threonine [cytosol] + 0.11412 L-tyrosine [cytosol] + 0.22732 L-valine [cytosol] + 0.0303707 L-cysteine [cytosol] + 0.109519 L-asparagine [cytosol] + 0.138049 L-glutamine [cytosol] + 0.0662634 L-tryptophan [cytosol] + 0.00920325 Copper [cytosol] + 0.0644228 Mg2+ [cytosol] + 0.00542992 Fe2+ [cytosol] + 0.000920325 Cobalt [cytosol] + 0.00920325 Calcium [cytosol] + 0.19695 Chloride [cytosol] + 0.161977 K+ [cytosol] + 0.0358927 Na+ [cytosol] + 0.000920325 Zn2+ [cytosol] + 0.00290639 molybdate [cytosol] + 0.00120356 Manganese [cytosol] + 0.00184065 GDP-alpha-D-mannose [cytosol] + 0.0239285 sucrose [cytosol] + 0.107678 Glycogen [cytosol] + 0.0487772 a nascent peptidoglycan with (L-alanyl-gamma-D-glutamyl-meso-2,6-diaminopimeloyl-D-alanyl-D-alanine) pentapeptide [cytosol] + 0.00184065 alpha-Kdo-(2->4)-alpha-Kdo-(2->6)-lipid IVA (E. coli) [cytosol] + 0.000202472 CoA [cytosol] + 0.000202472 FAD [cytosol] + 0.000202472 FMN [cytosol] + 9.20325e-05 myo-inositol [cytosol] + 0.000205233 pyridoxal 5'-phosphate [cytosol] + 9.20325e-05 riboflavin [cytosol] + 0.000202472 S-adenosyl-L-methionine [cytosol] + 0.000205233 siroheme [cytosol] + 9.20325e-05 thiamine diphosphate [cytosol] + 0.000202472 ubiquinol(8) [periplasm] + 9.20325e-05 biotin [cytosol] + 9.20325e-05 menaquinol-8 [periplasm] + 0.000205233 5,10-methylenetetrahydrofolate mono-L-glutamate [cytosol] + 0.000205233 a tetrahydrofolate [cytosol] + 0.000202472 10-formyl-THF mono-L-glutamate [cytosol] + 0.000202472 protoheme [cytosol] + 0.000920325 NADPH [cytosol] + 0.834562 NAD+ [cytosol] + 0.00193268 dATP [cytosol] + 0.00184065 dCTP [cytosol] + 0.00184065 dGTP [cytosol] + 0.00193268 dTTP [cytosol] + 0.0422429 tetradecanoate [cytosol] + 0.124704 palmitate [cytosol] + 0.140442 stearate [cytosol] + 0.00552195 2-phospho-D-glycerate [cytosol] + 9.20325e-05 acetyl-CoA [cytosol] + 0.000920325 citrate [cytosol] + 0.000138049 D-gluconate 6-phosphate [cytosol] + 0.00184065 D-glucopyranose 6-phosphate [cytosol] + 0.000920325 beta-D-fructose 1,6-bisphosphate [cytosol] + 0.00276098 beta-D-fructofuranose 6-phosphate [cytosol] + 0.000920325 fumarate [cytosol] + 0.00276098 D-glyceraldehyde 3-phosphate [cytosol] + 0.0036813 (S)-malate [cytosol] + 0.00460163 phosphoenolpyruvate [cytosol] + 0.0266894 diphosphate [cytosol] + 0.0138049 pyruvate [cytosol] + 0.000920325 D-ribulose 5-phosphate [cytosol] + 0.00184065 succinate [cytosol] + 0.0246647 phosphatidylglycerol (dioctadecanoyl, n-C18:0) [cytosol] + 0.0219037 phosphatidylglycerol (dihexadecanoyl, n-C16:0) [cytosol] + 0.00745463 phosphatidylglycerol (ditetradecanoyl, n-C14:0) [cytosol] + 0.000837496 phosphatidylserine (dioctadecanoyl, n-C18:0) [cytosol] + 0.000743623 1,2-dipalmitoyl-phosphatidylserine [cytosol] + 0.000252169 phosphatidylserine (1,2-dimyristoyl) [cytosol] + 0.0359847 1,2-dioctadecanoyl-phosphatidyl-ethanolamine [cytosol] + 0.0319353 1,2-dipalmitoyl-phosphatidyl-ethanolamine [cytosol] + 0.0108598 1,2-dimyristoyl-phosphatidyl-ethanolamine [cytosol] + 0.0248488 cardiolipin C18:0 [cytosol] + 0.0219958 cardiolipin (tetrahexadecanoyl, n-C16:0) [cytosol] + 0.00745463 cardiolipin (tetratetradecanoyl, n-C14:0) [cytosol] + 10.906 ATP [cytosol] + 0.0432553 CTP [cytosol] + 0.0432553 GTP [cytosol] + 0.0460163 UTP [cytosol] + 0.0377333 tetrahymanol [cytosol] + 0.0073626 aminobacteriohopanetriol [cytosol] + 0.036813 squalene [cytosol] + 10.86 H2O [cytosol] → 10.6759 phosphate [cytosol] + 0.834562 NADH [cytosol] + 0.000920325 NADP+ [cytosol] + 10.0264 H+ [cytosol] + Biomass: total [cytosol] + 10.86 ADP [cytosol] | several | - | - | -
Ribonucleoside triphosphate reductase CTP | CTP + formate + H+ → CO2 + dCTP + H2O | cytosol | 1.1.98.6 | KZZ20_RS03465 | -
Ribonucleoside triphosphate reductase ITP | formate + ITP + H+ → CO2 + dITP + H2O | cytosol | 1.1.98.6 | KZZ20_RS03465 | -
Asparaginyl-tRNA hydrolase | an L-asparaginyl-[tRNAAsn] + H2O → tRNAAsn + L-asparagine + H+ | cytosol | 3.1.1.29 | pth [KZZ20_RS09085] and KZZ20_RS01330 | -
ribosyl hopane synthase | adenosyl hopane + H2O ⇌ adenine + ribosyl hopane | cytosol | - | - | -
Formyl hopane systhesis | ribosyl hopane ⇌ formyl hopane | cytosol | - | - | -
Aminobacteriohopanetriol synthase | formyl hopane + L-glutamate ⇌ aminobacteriohopanetriol + 2-oxoglutarate | cytosol | - | - | -
Arabinosa-5-phosphate ciclase (spontaneous) | aldehydo-D-arabinose 5-phosphate ⇌ D-arabinofuranose 5-phosphate | cytosol | - | - | -
Methane monooxygenase (ubiquinone) | methane + dioxygen + menaquinol-8 → H2O + methanol + menaquinone-9 | periplasm | 1.14.18.3 | (KZZ20_RS01930 and KZZ20_RS01935 and KZZ20_RS01940) or (KZZ20_RS10800 and KZZ20_RS10805 and KZZ20_RS10810) | -
Ketol-acid reductoisomerase | NADH + H+ + (S)-2-aceto-2-hydroxybutanoate → NAD+ + (R)-2,3-dihydroxy-3-methylpentanoate | cytosol | 1.1.1.86 | ilvC [KZZ20_RS07610] | -
Squalene synthase (nad) | presqualene diphosphate + NADH + H+ → NAD+ + diphosphate + squalene | cytosol | - | hpnC [KZZ20_RS06420] | -
imidazole-glycerol-phosphate synthase | ammonium + phosphoribulosylformimino-AICAR-phosphate → 5-amino-1-(5-phospho-D-ribosyl)imidazole-4-carboxamide + D-erythro-1-(imidazol-4-yl)-glycerol 3-phosphate + H+ + H2O | cytosol | - | hisF [KZZ20_RS00185] or hisH [KZZ20_RS03780] | -
Cardiolipin synthase 14:0 (CMP-forming) | CDP-1,2-dimyristoylglycerol + phosphatidylglycerol (ditetradecanoyl, n-C14:0) ⇌ CMP + cardiolipin (tetratetradecanoyl, n-C14:0) + H+ | cytosol | 2.7.8.41 | KZZ20_RS00660 | -
Cardiolipin synthase 18:0 (CMP-forming) | CDP-1,2-dioctadecanoylglycerol + phosphatidylglycerol (dioctadecanoyl, n-C18:0) → CMP + H+ + cardiolipin C18:0 | cytosol | 2.7.8.41 | KZZ20_RS00660 | -
Cardiolipin synthase 16:0 (CMP-forming) | CDP-1,2-dipalmitoylglycerol + phosphatidylglycerol (dihexadecanoyl, n-C16:0) → CMP + cardiolipin (tetrahexadecanoyl, n-C16:0) + H+ | cytosol | 2.7.8.41 | KZZ20_RS00660 | -
Cob(1)alamin methyltransferase | S-adenosyl-L-methionine + cobalamin → methylcob(III)alamin + S-adenosyl-L-homocysteine | cytosol | - | - | -
2-methyldiplopterol synthase | methylcob(III)alamin + hopan-22-ol + S-adenosyl-L-methionine ⇌ 5'-deoxyadenosine + 2-methyldiplopterol + cob(III)alamin + L-methionine | cytosol | 2.1.1.- | - | -
2-methyltetrahymanol synthase | tetrahymanol + methylcob(III)alamin + S-adenosyl-L-methionine ⇌ 5'-deoxyadenosine + 2-methyltetrahymanol + cob(III)alamin + L-methionine | cytosol | 2.1.1.- | - | -
2-methylbacteriohopanetetrol synthase | bacteriohopanetetrol + methylcob(III)alamin + S-adenosyl-L-methionine ⇌ 5'-deoxyadenosine + 2-methylbacteriohopanetetrol + cob(III)alamin + L-methionine | cytosol | 2.1.1.- | - | -
5-deoxyadenosine phosphorylase | 5'-deoxyadenosine + phosphate → adenine + 5-deoxy-alpha-D-ribose 1-phosphate | cytosol | 2.4.2.28 | KZZ20_RS06225 | -
5-deoxyribose 1-phosphate isomerase | 5-deoxy-alpha-D-ribose 1-phosphate → 5-deoxy-D-ribulose 1-phosphate | cytosol | 5.3.1.23 | - | -
5-deoxy-D-ribulose 1-phosphate aldolase | 5-deoxy-D-ribulose 1-phosphate ⇌ acetaldehyde + glycerone phosphate | cytosol | 4.1.2.62 | deoC [KZZ20_RS06095] | -
Isopropanol dehydrogenase (periplasm) | 2 an oxidized c-type cytochrome + propan-2-ol → Acetone + 2 a reduced c-type cytochrome + 2 H+ | periplasm | - | (KZZ20_RS10350 and KZZ20_RS10345) or (KZZ20_RS02200 and KZZ20_RS02195 and KZZ20_RS02190) | -
Acetone monooxygenase (ubiquinone) | Acetone + dioxygen + menaquinol-8 → hydroxyacetone + H2O + menaquinone-9 | periplasm | 1.14.14.1 | KZZ20_RS10325 and KZZ20_RS10330 and KZZ20_RS10335 | -
Acetol dehydrogenase (periplasm) | 2 an oxidized c-type cytochrome + hydroxyacetone → methylglyoxal + 2 a reduced c-type cytochrome + 2 H+ | periplasm | - | KZZ20_RS10350 and KZZ20_RS10345 | -
SUF [2Fe-2S] Synthesis | ATP + NADH + 2 Fe2+ + H2O + SufBCD scaffold complex + 2 SufSE with bound sulfur → ADP + NAD+ + 6 H+ + phosphate + SufBCD with bound [2Fe-2S] cluster + 2 SufSE sulfur acceptor complex | cytosol | - | - | -
Carbamoyl phosphate degradation (spontaneous) | carbamoyl phosphate → cyanate + H+ + phosphate | cytosol | - | - | -
Ammonia monoxygenase (ubiquinol) | ammonium + dioxygen + menaquinol-8 → H2O + hydroxylamine + menaquinone-9 | periplasm | 1.14.99.39 | - | -
Hydroxylamine oxidoreductase (NO forming) | hydroxylamine + 3 cytochrome c554 → Nitric oxide + 3 cytochrome c554 + 4 H+ | periplasm | 1.7.2.9 | KZZ20_RS05510 and KZZ20_RS05515 | -
Pterin-4alpha-carbinolamine dehydratase | 4a-hydroxy-N10-formyltetrahydrofolate → H2O + an N10-formyl-7,8-dihydrofolate | cytosol | 4.2.1.96 | KZZ20_RS02185 | -
7,8-dihydrofoalte NAD oxidoreductase | NADH + H+ + an N10-formyl-7,8-dihydrofolate ⇌ 10-formyl-THF mono-L-glutamate + NAD+ | cytosol | 1.5.1.34 | - | -
Phenylalanine hydroxylase (THF) | 10-formyl-THF mono-L-glutamate + dioxygen + L-phenylalanine → 4a-hydroxy-N10-formyltetrahydrofolate + L-tyrosine | cytosol | 1.14.16.1 | - | -
pyruvic oxime dioxygenase | pyruvic oxime + dioxygen → nitrite + H+ + pyruvate | cytosol | - | - | - Closed in the default model.
Pyruvic oxide synthesis (spontaneous) | hydroxylamine + pyruvate → pyruvic oxime + H2O | cytosol | - | - | -
Carboxy-adenylated ThiS-sulfur-carrier sulfutransferase | a carboxy-adenylated-[ThiS sulfur-carrier protein] + 2 a reduced ferredoxin [iron-sulfur] cluster + a [ThiI sulfur-carrier protein]-S-sulfanyl-L-cysteine → AMP + 2 an oxidized ferredoxin [iron-sulfur] cluster + a [ThiI sulfur-carrier protein]-L-cysteine + a thiocarboxylated-[ThiS sulfur-carrier protein] | cytosol | 2.8.1.- | KZZ20_RS03390 | -
Cysteine desulfurase | L-cysteine + a [ThiI sulfur-carrier protein]-L-cysteine → L-alanine + a [ThiI sulfur-carrier protein]-S-sulfanyl-L-cysteine | cytosol | 2.8.1.7 | nifS [KZZ20_RS02295] or KZZ20_RS08270 or KZZ20_RS05905 or KZZ20_RS05340 or KZZ20_RS01210 | -